AGORA2 Parabacteroides goldsteinii dnLKV18: Tyrosine metabolism
Organism: Parabacteroides goldsteinii dnLKV18
6 reactions and 9 genes.
Reactions are grouped by the subsystem they have in other AGORA2 strains.

1. 3, 4-Dihydroxyphenylethyleneglycol:NAD+ Oxidoreductase (34DHOXPEGOX), EC 1.1.1.1
   3,4-Dihydroxymandelaldehyde + proton + Nicotinamide adenine dinucleotide - reduced ⇌ 3,4-Dihydroxyphenylethyleneglycol + Nicotinamide adenine dinucleotide  (cytoplasm)
   Genes: g.31352.CDS.3458 or g.31352.CDS.2083

2. Arogenate dehydrogenase (NAD+) (L_AROND), EC 1.3.1.43
   L-Arogenate + Nicotinamide adenine dinucleotide ⇌ Carbon dioxide + Nicotinamide adenine dinucleotide - reduced + L-tyrosine  (cytoplasm)
   Genes: 1235789.3.57_24.peg

3. L tyrosine phenol lyase deaminating pyruvate forming (TYRL), EC 4.1.99.19
   Water + L-tyrosine → Ammonium + Phenol + Pyruvate  (cytoplasm)

4. Tyrosine Transaminase (TYRTA), EC 2.6.1.1, 2.6.1.5, 2.6.1.57, 2.6.1.9
   2-Oxoglutarate + L-tyrosine ⇌ 3-(4-hydroxyphenyl)pyruvate + L-glutamate  (cytoplasm)
   Genes: 1235789.3.1235_21.peg or 1235789.3.3285_21.peg or 1235789.3.5419_21.peg or 1235789.3.59_16_21.peg or 1235789.3.59_16_21.peg or 1235789.3.716_20.peg

5. prephenate dehydrogenase (PPND), EC 1.3.1.12
   Nicotinamide adenine dinucleotide + Prephenate → 3-(4-hydroxyphenyl)pyruvate + Carbon dioxide + Nicotinamide adenine dinucleotide - reduced  (cytoplasm)
   Genes: 1235789.3.57_24.peg

6. PrephenateNADP+ oxidoreductase(decarboxylating) (PPND2), EC 1.3.1.13
   Nicotinamide adenine dinucleotide phosphate + Prephenate → 3-(4-hydroxyphenyl)pyruvate + Carbon dioxide + Nicotinamide adenine dinucleotide phosphate - reduced  (cytoplasm)
   Genes: g.31352.CDS.676